One subsystem of Path2Models BMID000000140246, a genome-scale metabolic model of Rhodopseudomonas palustris (strain BisA53): 2 reactions and 5 genes.
The model assigns no subsystems; reactions are grouped by the KEGG pathway of their KEGG reaction, so a group may be only a fragment of its pathway. Arrows are two-way because the pipeline did not curate directions.

1. L-tyrosine:2-oxoglutarate aminotransferase, EC 2.6.1.1, 2.6.1.5, 2.6.1.57, 2.6.1.9
   2-oxoglutarate + L-tyrosine zwitterion <=> 3-(4-hydroxyphenyl)pyruvate + L-glutamate  (intracellular)
   Genes: RPE_4176 or RPE_4342 or MetaCyc_GHR9_4216_MONOMER

2. Prephenate:NAD+ oxidoreductase(decarboxylating), EC 1.3.1.12, 1.3.1.43, 1.3.1.52
   prephenate + NAD(+) <=> NADH(2-) + CO(2) + 3-(4-hydroxyphenyl)pyruvate  (intracellular)
   Genes: RPE_4343 or MetaCyc_GHR9_4389_MONOMER

Subsystem: Novobiocin biosynthesis